MD1_refined (SystemsBioinformatics/pub-data): PHAs Metabolism
Organism: Pseudomonas putida KT2440
26 reactions and 5 genes.

1. 3 Hydroxyacyl ACPCoA Transacylase
   (R)-3-Hydroxydecanoyl-[acyl-carrier protein] + CoA ⇌ Acyl carrier protein + (R)-Hydroxydecanoyl-CoA  (cytosol)
   Genes: PP_1408
   MetaNetX MNXR94869

2. 3 Hydroxyacyl ACPCoA Transacylase
   (R)-3-Hydroxydodecanoyl-[acyl-carrier protein] + CoA ⇌ Acyl carrier protein + (R)-3-Hydroxydodecanoyl-CoA  (cytosol)
   Genes: PP_1408
   MetaNetX MNXR94870

3. 3 Hydroxyacyl ACPCoA Transacylase
   (R)-3-hydroxy-cis-dodec-5-enoyl-[acyl-carrier protein] + CoA ⇌ Acyl carrier protein + (R)-Hydroxydodecanoyl-5-en-CoA  (cytosol)
   Genes: PP_1408
   MetaNetX MNXR94871

4. 3 Hydroxyacyl ACPCoA Transacylase
   (R)-3-Hydroxytetradecanoyl-[acyl-carrier protein] + CoA ⇌ Acyl carrier protein + (R)-3-hydroxytetradecanoyl-coa  (cytosol)
   Genes: PP_1408
   MetaNetX MNXR94872

5. 3 Hydroxyacyl ACPCoA Transacylase
   (R)-3-hydroxy-cis-myristol-7-eoyl-[acyl-carrier protein] + CoA ⇌ Acyl carrier protein + (R)-3-hydroxy-cis-myristol-7-eoyl-CoA  (cytosol)
   Genes: PP_1408
   MetaNetX MNXR94873

6. 3 Hydroxyacyl ACPCoA Transacylase
   (R)-3-Hydroxyhexanoyl-[acyl-carrier protein] + CoA ⇌ Acyl carrier protein + (R)-Hydroxyhexanoyl-CoA  (cytosol)
   Genes: PP_1408
   MetaNetX MNXR94874

7. 3 Hydroxyacyl ACPCoA Transacylase
   (R)-3-Hydroxyoctanoyl-[acyl-carrier protein] + CoA ⇌ Acyl carrier protein + (R)-Hydroxyoctanoyl-CoA  (cytosol)
   Genes: PP_1408
   MetaNetX MNXR94875

8. PHAPC80
   (R)-Hydroxyoctanoyl-CoA + Medium-chain length Polyhydroxyalkanoate growing. → C8:0-Medium-chain length Polyhydroxyalkanoate. + CoA  (cytosol)
   Genes: PP_5003 or PP_5005
   MetaNetX MNXR97773

9. DPHAPC80
   C8:0-Medium-chain length Polyhydroxyalkanoate. + CoA → (R)-Hydroxyoctanoyl-CoA + Medium-chain length Polyhydroxyalkanoate growing.  (cytosol)
   Genes: PP_5004
   MetaNetX MNXR97773

10. 3R  3 Hydroxyacyl CoANADP oxidoreductase, EC 1.1.1.36
   3-Oxooctanoyl-CoA + H+ + NADPH ⇌ (R)-Hydroxyoctanoyl-CoA + NADP+  (cytosol)
   Genes: PP_1914
   MetaNetX MNXR104024

11. PHAPC100
   (R)-Hydroxydecanoyl-CoA + Medium-chain length Polyhydroxyalkanoate growing. → C10:0-Medium-chain length Polyhydroxyalkanoate. + CoA  (cytosol)
   Genes: PP_5003 or PP_5005
   MetaNetX MNXR97767

12. DPHAPC100
   C10:0-Medium-chain length Polyhydroxyalkanoate. + CoA → (R)-Hydroxydecanoyl-CoA + Medium-chain length Polyhydroxyalkanoate growing.  (cytosol)
   Genes: PP_5004
   MetaNetX MNXR97767

13. 3R  3 Hydroxyacyl CoANADP oxidoreductase, EC 1.1.1.36
   3-Oxodecanoyl-CoA + H+ + NADPH ⇌ (R)-Hydroxydecanoyl-CoA + NADP+  (cytosol)
   Genes: PP_1914
   MetaNetX MNXR104020

14. PHAPC120
   (R)-3-Hydroxydodecanoyl-CoA + Medium-chain length Polyhydroxyalkanoate growing. → C12:0-Medium-chain length Polyhydroxyalkanoate. + CoA  (cytosol)
   Genes: PP_5003 or PP_5005
   MetaNetX MNXR97768

15. DPHAPC120
   C12:0-Medium-chain length Polyhydroxyalkanoate. + CoA → (R)-3-Hydroxydodecanoyl-CoA + Medium-chain length Polyhydroxyalkanoate growing.  (cytosol)
   Genes: PP_5004
   MetaNetX MNXR97768

16. R  Hydroxyacyl CoANADP oxidoreductase
   3-Oxododecanoyl-CoA + H+ + NADPH ⇌ (R)-3-Hydroxydodecanoyl-CoA + NADP+  (cytosol)
   Genes: PP_1914
   MetaNetX MNXR104021

17. PHAPC121
   (R)-Hydroxydodecanoyl-5-en-CoA + Medium-chain length Polyhydroxyalkanoate growing. → C12:1-Medium-chain length Polyhydroxyalkanoate. + CoA  (cytosol)
   Genes: PP_5003 or PP_5005
   MetaNetX MNXR97769

18. DPHAPC121
   C12:1-Medium-chain length Polyhydroxyalkanoate. + CoA → (R)-Hydroxydodecanoyl-5-en-CoA + Medium-chain length Polyhydroxyalkanoate growing.  (cytosol)
   Genes: PP_5004
   MetaNetX MNXR97769

19. PHAPC140
   (R)-3-hydroxytetradecanoyl-coa + Medium-chain length Polyhydroxyalkanoate growing. → C14:0-Medium-chain length Polyhydroxyalkanoate. + CoA  (cytosol)
   Genes: PP_5003 or PP_5005
   MetaNetX MNXR97770

20. DPHAPC140
   C14:0-Medium-chain length Polyhydroxyalkanoate. + CoA → (R)-3-hydroxytetradecanoyl-coa + Medium-chain length Polyhydroxyalkanoate growing.  (cytosol)
   Genes: PP_5004
   MetaNetX MNXR97770

21. 3R  3 Hydroxyacyl CoANADP oxidoreductase, EC 1.1.1.36
   3-Oxotetradecanoyl-CoA + H+ + NADPH ⇌ (R)-3-hydroxytetradecanoyl-coa + NADP+  (cytosol)
   Genes: PP_1914
   MetaNetX MNXR104022

22. PHAPC141
   (R)-3-hydroxy-cis-myristol-7-eoyl-CoA + Medium-chain length Polyhydroxyalkanoate growing. → C14:1-Medium-chain length Polyhydroxyalkanoate. + CoA  (cytosol)
   Genes: PP_5003 or PP_5005
   MetaNetX MNXR97771

23. DPHAPC141
   C14:1-Medium-chain length Polyhydroxyalkanoate. + CoA → (R)-3-hydroxy-cis-myristol-7-eoyl-CoA + Medium-chain length Polyhydroxyalkanoate growing.  (cytosol)
   Genes: PP_5004
   MetaNetX MNXR97771

24. PHAPC60
   (R)-Hydroxyhexanoyl-CoA + Medium-chain length Polyhydroxyalkanoate growing. → C6:0-Medium-chain length Polyhydroxyalkanoate + CoA  (cytosol)
   Genes: PP_5003 or PP_5005
   MetaNetX MNXR97772

25. DPHAPC60
   C6:0-Medium-chain length Polyhydroxyalkanoate + CoA → (R)-Hydroxyhexanoyl-CoA + Medium-chain length Polyhydroxyalkanoate growing.  (cytosol)
   Genes: PP_5004
   MetaNetX MNXR97772

26. 3R  3 Hydroxyacyl CoANADP oxidoreductase, EC 1.1.1.36
   3-Oxohexanoyl-CoA + H+ + NADPH ⇌ (R)-Hydroxyhexanoyl-CoA + NADP+  (cytosol)
   Genes: PP_1914
   MetaNetX MNXR104023

Genes: PP_1408, PP_5004, PP_5003, PP_5005, PP_1914